purine deoxyribonucleosides salvage in an organism that the file does not name
Subsystem of halo_metacycmodel_100 (Halo-GEM), a genome-scale metabolic model of an organism that the file does not name. It holds 3 reactions and 3 genes.

- ATP + dGMP <-> ADP + dGDP in the system. dGMP kinase;deoxyguanylate kinase (EC 2.7.4.13, 2.7.4.12), encoded by TD01GL003753.
- ATP + dGDP -> ADP + dGTP in the system. dGDP kinase (EC 2.7.4.6), encoded by TD01GL000661 or TD01GL003061.
- ATP + dADP -> ADP + dATP in the system. dADP kinase (EC 2.7.4.6), encoded by TD01GL000661.

Genes: TD01GL003753, TD01GL000661, TD01GL003061